1918507.0 (lanl/friendlyNets): Histidine metabolism
Organism: Candidatus Phosphitivorax anaerolimi
5 reactions and 4 genes.
The model file names no subsystems; reactions are grouped by the subsystem or pathway that their identifiers have in BiGG, VMH, KEGG or MetaCyc, so a group may be only a fragment of its pathway.

- L-histidinol-phosphate + 2-Oxoglutarate <=> imidazole acetol-phosphate + L-Glutamate in the cytosol. 5-Amino-2-oxopentanoate:2-oxoglutarate aminotransferase (EC 2.6.1.9), encoded by MDA3785772.1.
- L-Histidinol + NAD <=> L-Histidinal + NADH + H+ in the cytosol. L-Histidinol:NAD+ oxidoreductase (EC 1.1.1.23), encoded by MDA3786061.1.
- H2O + NAD + L-Histidinal => L-Histidine + NADH + 2 H+ in the cytosol. L-Histidinal:NAD+ oxidoreductase (EC 1.1.1.23), encoded by MDA3786061.1.
- phosphoribulosylformimino-AICAR-phosphate + L-Glutamine => D-erythro-imidazol-glycerol-phosphate + AICAR + L-Glutamate + 2 H+ in the cytosol. Imidazole-glycerol-3-phosphate synthase (EC 2.4.2.-, 4.1.3.-, 4.3.2.10), encoded by MDA3785364.1 or MDA3785364.1.
- D-erythro-imidazol-glycerol-phosphate => H2O + imidazole acetol-phosphate in the cytosol. D-erythro-1-(Imidazol-4-yl)glycerol 3-phosphate hydro-lyase (EC 4.2.1.19), encoded by MDA3786749.1.